Two-component system - Escherichia coli O18:K1 PMV-1 (ExPEC)
KEGG pathway ecoi02020
Organism: Escherichia coli O18:K1 PMV-1 (ExPEC) (Prokaryotes > Bacteria > Enterobacteria > Escherichia)
Derived from the reference map by orthology, which does not show that the pathway is active here.
Class: Environmental Information Processing > Signal transduction

Two-component signal transduction systems enable bacteria to sense, respond, and adapt to changes in their environment or in their intracellular state. Each two-component system consists of a sensor protein-histidine kinase (HK) and a response regulator (RR). In the prototypical two-component pathway, the sensor HK phosphorylates its own conserved His residue in response to a signal(s) in the environment. Subsequently, the phosphoryl group of HK is transferred onto a specific Asp residue on the RR. The activated RR can then effect changes in cellular physiology, often by regulating gene expression. Two-component pathways thus often enable cells to sense and respond to stimuli by inducing changes in transcription.

Interactions and regulation (reference wiring, genes placed by orthology)
Orthophosphate is linked to phoR (relation type not given).
phoR activates phoB by phosphorylation.
phoB induces expression of phoA.
Nitrate/Nitrite is linked to narX_1 and narX_2 (relation type not given).
narX_1 activates narL_1 by phosphorylation.
narL_1 represses expression of frdA, frdB, frdC and frdD.
narL_1 induces expression of narG/narZ, narH/narY, narJ_1/narJ_2, narI/narV, fdnH_1 and fdnI.
narX_2 activates narL_2 and narL_1 by phosphorylation.
narL_2 induces expression of fdnH_1 and fdnI.
Magnesium cation is linked to phoQ (relation type not given).
phoQ activates phoP by phosphorylation.
Polymyxin B is linked to phoQ (relation type not given).
Potassium cation is linked to envZ (relation type not given).
envZ activates ompR by phosphorylation.
ompR induces expression of ompC and ompF_1/ompF_2.
D-Glucose 6-phosphate is linked to uhpC (relation type not given).
uhpC activates degS_2.
degS_2 activates uhpA by phosphorylation.
uhpA induces expression of uhpT.
rstB activates rstA by phosphorylation.
cpxA activates walR by phosphorylation.
walR induces expression of degP and mzrA.
mzrA activates envZ.
creC activates creB by phosphorylation.
D-Glucose is linked to the complex of rcsC + rcsF (relation type not given).
The complex of rcsC + rcsF activates rcsD by phosphorylation.
rcsD activates the complex of rcsA + rcsB by phosphorylation.
sdiA activates uvrY.
csrA induces expression of barA.
barA activates uvrY by phosphorylation.
Copper is linked to cusS (relation type not given).
cusS activates cusR by phosphorylation.
cusR induces expression of cusC, cusF, cusB and cusA.
baeS activates baeR by phosphorylation.
baeR induces expression of mdtD and acrB_2.
baeR represses expression of bepD, mdtC_1 and mdtC_2.
basR_2 induces expression of arnB_1.
evgS activates evgA by phosphorylation.
evgA represses expression of yibH_3 and emrB_2.
evgA induces expression of safA.
safA activates phoQ.
Trimethylamine N-oxide is linked to torS (relation type not given).
torS activates torR by phosphorylation.
torR induces expression of torC, torA and torD.
L-Noradrenaline/L-Adrenaline activates qseC.
qseC activates basR_1 by phosphorylation.
basR_1 induces expression of fliC, fliA, motA, flhD and flhC.
Potassium cation activates kdpD.
kdpD activates kdpE by phosphorylation.
kdpE induces expression of ECOPMV1_00711 [kdpA], kdpB and ECOPMV1_00709 [kdpC].
Ubiquinone/Menaquinone/2-Demethylmenaquinone inhibits arcB.
arcB activates arcA_2 by phosphorylation.
ECOPMV1_00171 [glnD] activates glnB.
glnB activates glnL.
glnL activates glnG by phosphorylation.
glnG induces expression of glnA.
Acetoacetate is linked to zraS_1 (relation type not given).
zraS_1 activates zraR_1 by phosphorylation.
zraR_1 induces expression of atoD_2, atoA, atoE and thlA_1/thlA_2.
Zinc cation/Lead is linked to zraS_2 (relation type not given).
zraS_2 activates zraR_2 by phosphorylation.
zraR_2 induces expression of zraP.
Nitrogen is linked to glnL (relation type not given).
Succinate/(S)-Malate/L-Aspartate is linked to dctB (relation type not given).
dctB activates dctD by phosphorylation.
dctD induces expression of dctA.
L-Noradrenaline/L-Adrenaline is linked to qseC (relation type not given).
qseC indirectly activates qseE.
qseE activates the complex of qseF_2 + ECOPMV1_03513 [rpoN] by phosphorylation.
The complex of qseF_2 + ECOPMV1_03513 [rpoN] induces expression of ECOPMV1_02737 [glmY]/ECOPMV1_02738 [glmY].
The complex of cheA + aer/tsr/tar + cheW activates cheY and cheB by phosphorylation.
cheB inhibits aer/tsr/tar by demethylation.
cheR activates aer/tsr/tar by methylation.
Citrate is linked to dpiB (relation type not given).
dpiB activates dpiA by phosphorylation.
dpiA induces expression of citC, citD, citE, citF, ECOPMV1_00633 [citX], ECOPMV1_00632 [citG] and citT_1.
Fumarate is linked to dcuS (relation type not given).
dcuS activates dcuR by phosphorylation.
dcuR induces expression of dcuB.
Pyruvate activates yehU.
yehU activates yehT by phosphorylation.
yehT induces expression of yjiY.
Pyruvate activates ypdA.
ypdA activates mrkE by phosphorylation.
mrkE induces expression of yhjX.
flgM inhibits fliA.

Genes
phoR (ECOPMV1_00386): Phosphate regulon sensor protein phoR [K07636; EC 2.7.13.3]
phoB (ECOPMV1_00385): Phosphate regulon transcriptional regulatory protein phoB [K07657]
phoA (ECOPMV1_00370): Alkaline phosphatase precursor [K01077; EC 3.1.3.1]
pstS (ECOPMV1_04065): Phosphate-binding protein pstS precursor [K02040]
phoQ (ECOPMV1_01208): Sensor protein PhoQ [K07637; EC 2.7.13.3]
phoP (ECOPMV1_01209): Transcriptional regulatory protein phoP [K07660]
envZ (ECOPMV1_03710): Osmolarity sensor protein EnvZ [K07638; EC 2.7.13.3]
ompR (ECOPMV1_03711): Transcriptional regulatory protein OmpR [K07659]
ompC (ECOPMV1_02376): Porin OmpC [K09475]
ompF_1 (ECOPMV1_00966): Porin OmpF [K09476]
ompF_2 (ECOPMV1_02054): Porin OmpF [K09476]
cpxA (ECOPMV1_04271): Sensor protein CpxA [K07640; EC 2.7.13.3]
walR (ECOPMV1_04272): Transcriptional regulatory protein walR [K07662]
mzrA (ECOPMV1_03413): Modulator protein MzrA [K25864]
rstB (ECOPMV1_01704): Sensor protein RstB [K07639; EC 2.7.13.3]
rstA (ECOPMV1_01703): Transcriptional regulatory protein RstA [K07661]
degP (ECOPMV1_00167): Periplasmic serine endoprotease DegP precursor [K04771; EC 3.4.21.107]
creC (ECOPMV1_04861): Sensor protein CreC [K07641; EC 2.7.13.3]
creB (ECOPMV1_04860): Transcriptional regulatory protein CreB [K07663]
baeS (ECOPMV1_02237): Signal transduction histidine-protein kinase BaeS [K07642; EC 2.7.13.3]
baeR (ECOPMV1_02238): Transcriptional regulatory protein BaeR [K07664]
bepD (ECOPMV1_02233): Efflux pump periplasmic linker BepD precursor [K07799]
mdtC_1 (ECOPMV1_02234): Multidrug transporter MdtC [K07788]
mdtC_2 (ECOPMV1_02235): Multidrug transporter MdtC [K07789]
mdtD (ECOPMV1_02236): Putative multidrug resistance protein MdtD [K18326]
acrB_2 (ECOPMV1_02661): Acriflavine resistance protein B [K18324]
basR_2 (ECOPMV1_04573): Transcriptional regulatory protein BasR [K07771]
arnB_1 (ECOPMV1_02414): UDP-4-amino-4-deoxy-L-arabinose--oxoglutarate aminotransferase [K07806; EC 2.6.1.87]
cusS (ECOPMV1_00586): Sensor kinase CusS [K07644; EC 2.7.13.3]
cusR (ECOPMV1_00587): Transcriptional regulatory protein CusR [K07665]
cusC (ECOPMV1_00588): Cation efflux system protein CusC precursor [K07796]
cusF (ECOPMV1_00589): Cation efflux system protein CusF precursor [K07810]
cusB (ECOPMV1_00590): Cation efflux system protein CusB precursor [K07798]
cusA (ECOPMV1_00591): Cation efflux system protein CusA [K07787]
qseC (ECOPMV1_03332): Sensor protein qseC [K07645; EC 2.7.13.3]
basR_1 (ECOPMV1_03331): Transcriptional regulatory protein BasR [K07666]
flhD (ECOPMV1_01985): Flagellar transcriptional regulator FlhD [K02403]
flhC (ECOPMV1_01984): Flagellar transcriptional regulator FlhC [K02402]
fliC (ECOPMV1_02013): Flagellin [K02406]
fliA (ECOPMV1_02012): Sigma-F factor [K02405]
motA (ECOPMV1_01983): Chemotaxis protein MotA [K02556]
kdpD (ECOPMV1_00708): Sensor protein KdpD [K07646; EC 2.7.13.3]
kdpE (ECOPMV1_00707): KDP operon transcriptional regulatory protein KdpE [K07667]
ECOPMV1_00711: potassium-transporting ATPase subunit A [K01546]
kdpB (ECOPMV1_00710): Potassium-transporting ATPase B chain [K01547; EC 7.2.2.6]
ECOPMV1_00709: potassium-transporting ATPase subunit C [K01548]
torS (ECOPMV1_01015): Sensor protein torS [K07647; EC 2.7.13.3]
torR (ECOPMV1_01017): TorCAD operon transcriptional regulatory protein torR [K07772]
torC (ECOPMV1_01018): Cytochrome c-type protein TorC [K03532]
torA (ECOPMV1_01019): Trimethylamine-N-oxide reductase 1 precursor [K07811; EC 1.7.2.3]
torD (ECOPMV1_01020): Chaperone protein TorD [K03533]
arcB (ECOPMV1_03522): Aerobic respiration control sensor protein ArcB [K07648; EC 2.7.13.3]
arcA_2 (ECOPMV1_04863): Dye resistance protein [K07773]
ECOPMV1_04186: Tripartite tricarboxylate transporter TctA family protein [K07793]
ECOPMV1_04187: Tripartite tricarboxylate transporter TctB family protein [K07794]
ECOPMV1_04188: Tripartite tricarboxylate transporter family receptor [K07795]
dnaA (ECOPMV1_04041): Chromosomal replication initiator protein DnaA [K02313]
fepA_1 (ECOPMV1_00601): Enterobactin outer-membrane receptor [K19611]
fepA_2 (ECOPMV1_01078): Enterobactin outer-membrane receptor [K19611]
dpiB (ECOPMV1_00638): Sensor histidine kinase DpiB [K07700; EC 2.7.13.3]
dpiA (ECOPMV1_00639): Destabilizer of plasmid inheritance [K07702]
citC (ECOPMV1_00637): [Citrate [pro-3S]-lyase] ligase [K01910; EC 6.2.1.22]
citD (ECOPMV1_00636): Citrate lyase gamma chain [K01646]
citE (ECOPMV1_00635): Citrate lyase subunit beta [K01644; EC 4.1.3.34]
citF (ECOPMV1_00634): Citrate lyase alpha chain [K01643; EC 2.8.3.10]
ECOPMV1_00633: 2'-(5''-triphosphoribosyl)-3'-dephospho-CoA:apo-citrate lyase [K05964; EC 2.7.7.61]
ECOPMV1_00632: triphosphoribosyl-dephospho-CoA synthase [K05966; EC 2.4.2.52]
citT_1 (ECOPMV1_00631): Citrate/succinate antiporter [K09477]
dcuS (ECOPMV1_04584): Sensor histidine kinase DcuS [K07701; EC 2.7.13.3]
dcuR (ECOPMV1_04583): Transcriptional regulatory protein dcuR [K07703]
dcuB (ECOPMV1_04582): Anaerobic C4-dicarboxylate transporter DcuB [K07792]
maeA (ECOPMV1_01619): NAD-dependent malic enzyme [K00027; EC 1.1.1.38]
yehU (ECOPMV1_02287): putative sensor-like histidine kinase YehU [K27882; EC 2.7.13.3]
yehT (ECOPMV1_02286): putative transcriptional regulatory protein YehT [K27883]
yjiY (ECOPMV1_04808): Inner membrane protein YjiY [K23676]
ypdA (ECOPMV1_02584): Inner membrane protein ypdA [K27884; EC 2.7.13.3]
mrkE (ECOPMV1_02585): hypothetical protein [K27885]
yhjX (ECOPMV1_03885): Inner membrane protein yhjX [K08177]
narX_1 (ECOPMV1_01353): Nitrate/nitrite sensor protein narX [K07673; EC 2.7.13.3]
narL_1 (ECOPMV1_01352): Nitrate/nitrite response regulator protein narL [K07684]
narX_2 (ECOPMV1_02660): Nitrate/nitrite sensor protein narX [K07674; EC 2.7.13.3]
narL_2 (ECOPMV1_02353): Nitrate/nitrite response regulator protein narL [K07685]
narG (ECOPMV1_01356): Respiratory nitrate reductase 1 alpha chain [K00370; EC 1.7.5.1, 1.7.99.-]
narZ (ECOPMV1_01609): Respiratory nitrate reductase 2 alpha chain [K00370; EC 1.7.5.1, 1.7.99.-]
narH (ECOPMV1_01357): Respiratory nitrate reductase 1 beta chain [K00371; EC 1.7.5.1, 1.7.99.-]
narY (ECOPMV1_01608): Respiratory nitrate reductase 2 beta chain [K00371; EC 1.7.5.1, 1.7.99.-]
narI (ECOPMV1_01359): Respiratory nitrate reductase 1 gamma chain [K00374; EC 1.7.5.1, 1.7.99.-]
narV (ECOPMV1_01606): Respiratory nitrate reductase 2 gamma chain [K00374; EC 1.7.5.1, 1.7.99.-]
narJ_1 (ECOPMV1_01358): Redox enzyme maturation protein NarJ [K00373]
narJ_2 (ECOPMV1_01607): Redox enzyme maturation protein NarJ [K00373]
fdnH_1 (ECOPMV1_01613): Formate dehydrogenase-N subunit beta [K08349]
fdnI (ECOPMV1_01614): Formate dehydrogenase-N subunit gamma [K08350]
frdA (ECOPMV1_04617): Fumarate reductase flavoprotein subunit [K00244; EC 1.3.5.1]
frdB (ECOPMV1_04616): Fumarate reductase iron-sulfur subunit [K00245; EC 1.3.5.1]
frdC (ECOPMV1_04615): Fumarate reductase 15 kDa hydrophobic protein [K00246]
frdD (ECOPMV1_04614): Fumarate reductase 13 kDa hydrophobic protein [K00247]
uhpC (ECOPMV1_04011): Regulatory protein uhpC [K07783]
degS_2 (ECOPMV1_04012): Sensor protein degS [K07675; EC 2.7.13.3]
uhpA (ECOPMV1_04013): Transcriptional regulatory protein uhpA [K07686]
uhpT (ECOPMV1_04010): Hexose phosphate transport protein [K07784]
rcsF (ECOPMV1_00203): hypothetical protein [K06080]
rcsC (ECOPMV1_02380): Sensor kinase protein RcsC [K07677; EC 2.7.13.3]
rcsD (ECOPMV1_02378): Sensor-like histidine kinase RcsD [K07676; EC 2.7.13.3]
rcsA (ECOPMV1_02040): Colanic acid capsular biosynthesis activation protein A [K07781]
rcsB (ECOPMV1_02379): Capsular synthesis regulator component B [K07687]
barA (ECOPMV1_03042): Signal transduction histidine-protein kinase BarA [K07678; EC 2.7.13.3]
uvrY (ECOPMV1_02004): Response regulator uvrY [K07689]
sdiA (ECOPMV1_02006): Regulatory protein SdiA [K07782]
csrA (ECOPMV1_02952): Carbon storage regulator [K03563]
evgS (ECOPMV1_02574): Sensor protein evgS precursor [K07679; EC 2.7.13.3]
evgA (ECOPMV1_02573): Positive transcription regulator evgA [K07690]
yibH_3 (ECOPMV1_02572): Inner membrane protein yibH [K07797]
emrB_2 (ECOPMV1_02571): Multidrug resistance protein B [K07786]
safA (ECOPMV1_01633): Sensor associating factor A [K23236]
ampC_2 (ECOPMV1_04613): Beta-lactamase precursor [K01467; EC 3.5.2.6]
focC_2 (ECOPMV1_01071): Chaperone protein focC precursor [K07346]
focC_3 (ECOPMV1_01639): Chaperone protein focC precursor [K07346]
fimC_1 (ECOPMV1_03738): Chaperone protein fimC precursor [K07346]
fimC_2 (ECOPMV1_03742): Chaperone protein fimC precursor [K07346]
fimC_3 (ECOPMV1_04762): Chaperone protein fimC precursor [K07346]
htrE_1 (ECOPMV1_00145): Heat shock protein E [K07347]
fimD_1 (ECOPMV1_01072): Outer membrane usher protein fimD precursor [K07347]
fimD_2 (ECOPMV1_01638): Outer membrane usher protein fimD precursor [K07347]
htrE_2 (ECOPMV1_02269): Heat shock protein E [K07347]
fimD_3 (ECOPMV1_03741): Outer membrane usher protein fimD precursor [K07347]
fimD_4 (ECOPMV1_04763): Outer membrane usher protein fimD precursor [K07347]
ECOPMV1_00171: PII uridylyl-transferase [K00990; EC 2.7.7.59]
glnB (ECOPMV1_02733): Nitrogen regulatory protein P-II 1 [K04751]
glnL (ECOPMV1_04232): Nitrogen regulation protein NR(II) [K07708; EC 2.7.13.3]
glnG (ECOPMV1_04231): Nitrogen regulation protein NR(I) [K07712]
glnA (ECOPMV1_04233): Glutamine synthetase [K01915; EC 6.3.1.2]
zraS_2 (ECOPMV1_02784): Sensor protein ZraS [K07709; EC 2.7.13.3]
zraR_2 (ECOPMV1_02783): Transcriptional regulatory protein ZraR [K07713]
zraP (ECOPMV1_02786): Zinc resistance-associated protein precursor [K07803]
zraS_1 (ECOPMV1_02381): Sensor protein ZraS [K07710; EC 2.7.13.3]
zraR_1 (ECOPMV1_02382): Transcriptional regulatory protein ZraR [K07714]
atoD_2 (ECOPMV1_02383): Acetate CoA-transferase subunit alpha [K01034; EC 2.8.3.8, 2.8.3.9]
atoA (ECOPMV1_02384): Acetate CoA-transferase subunit beta [K01035; EC 2.8.3.8, 2.8.3.9]
atoE (ECOPMV1_02385): Short-chain fatty acids transporter [K02106]
thlA_1 (ECOPMV1_02386): Acetyl-CoA acetyltransferase [K00626; EC 2.3.1.9]
thlA_2 (ECOPMV1_03134): Acetyl-CoA acetyltransferase [K00626; EC 2.3.1.9]
dctB (ECOPMV1_04505): C4-dicarboxylate transport sensor protein dctB [K10125; EC 2.7.13.3]
dctD (ECOPMV1_04504): C4-dicarboxylate transport transcriptional regulatory protein dctD [K10126]
dctA (ECOPMV1_03860): Aerobic C4-dicarboxylate transport protein [K11103]
ECOPMV1_03513: RNA polymerase factor sigma-54 [K03092]
qseE (ECOPMV1_02736): Sensor histidine kinase QseE [K07711; EC 2.7.13.3]
qseF_2 (ECOPMV1_02734): Quorum-sensing regulator protein F [K07715]
ECOPMV1_02737: GlmZ_SraJ [K15841]
ECOPMV1_02738: GlmY_tke1 [K15841]
hyaA (ECOPMV1_01002): Hydrogenase-1 small chain precursor [K06282; EC 1.12.99.6]
hybO (ECOPMV1_03302): Hydrogenase-2 small chain precursor [K06282; EC 1.12.99.6]
hyaB (ECOPMV1_01003): Hydrogenase-1 large chain [K06281; EC 1.12.99.6]
hybC (ECOPMV1_03299): Hydrogenase-2 large chain precursor [K06281; EC 1.12.99.6]
hyaC (ECOPMV1_01004): putative Ni/Fe-hydrogenase 1 B-type cytochrome subunit [K03620]
cheR (ECOPMV1_01976): Chemotaxis protein methyltransferase [K00575; EC 2.1.1.80]
tsr (ECOPMV1_04809): Serine chemoreceptor protein [K05874]
tar (ECOPMV1_01978): Aspartate chemoreceptor protein [K05875]
aer (ECOPMV1_03390): Aerotaxis receptor [K03776]
cheW (ECOPMV1_01980): Chemotaxis protein CheW [K03408]
cheA (ECOPMV1_01981): Chemotaxis protein CheA [K03407; EC 2.7.13.3]
cheY (ECOPMV1_01974): Chemotaxis protein CheY [K03413]
cheB (ECOPMV1_01975): Chemotaxis response regulator protein-glutamate methylesterase [K03412; EC 3.1.1.61, 3.5.1.44]
ECOPMV1_03322: hypothetical protein [K11688]
yiaO (ECOPMV1_03918): Extracytoplasmic solute receptor protein yiaO [K11688]
siaP (ECOPMV1_04812): Neu5Ac-binding protein [K11688]
ECOPMV1_03323: 2,3-diketo-L-gulonate TRAP transporter small permease protein YiaM [K11689]
yiaM (ECOPMV1_03916): 2,3-diketo-L-gulonate TRAP transporter small permease protein yiaM [K11689]
siaT_4 (ECOPMV1_04811): Neu5Ac permease [K11689]
siaT_1 (ECOPMV1_03324): Neu5Ac permease [K11690]
siaT_2 (ECOPMV1_03917): Neu5Ac permease [K11690]
siaT_3 (ECOPMV1_04810): Neu5Ac permease [K11690]
artM_1 (ECOPMV1_00662): Arginine transport ATP-binding protein ArtM [K10004; EC 7.4.2.1]
gltK (ECOPMV1_00663): Glutamate/aspartate transport system permease protein gltK [K10002]
yecS_1 (ECOPMV1_00664): Inner membrane amino-acid ABC transporter permease protein yecS [K10003]
crp (ECOPMV1_03669): cAMP regulatory protein [K10914]
glsA1 (ECOPMV1_00475): Glutaminase 1 [K01425; EC 3.5.1.2]
glsA (ECOPMV1_01651): Thermolabile glutaminase [K01425; EC 3.5.1.2]
cydA (ECOPMV1_00735): Cytochrome d ubiquinol oxidase subunit 1 [K00425; EC 7.1.1.7]
appC (ECOPMV1_01008): Cytochrome bd-II oxidase subunit 1 [K00425; EC 7.1.1.7]
cydB (ECOPMV1_00736): Cytochrome d ubiquinol oxidase subunit 2 [K00426; EC 7.1.1.7]
appB (ECOPMV1_01009): Cytochrome bd-II oxidase subunit 2 [K00426; EC 7.1.1.7]
ybgT (ECOPMV1_00737): hypothetical protein [K00424; EC 7.1.1.7]
yccB (ECOPMV1_01010): hypothetical protein [K22501; EC 7.1.1.7]
tolC (ECOPMV1_03349): Outer membrane protein tolC precursor [K12340]
ECOPMV1_02217: polysaccharide export protein Wza [K01991]
wzb (ECOPMV1_02216): Low molecular weight protein-tyrosine-phosphatase wzb [K25307; EC 3.1.3.48]
wzc (ECOPMV1_02215): Tyrosine-protein kinase wzc [K16692; EC 2.7.10.3]
wecB (ECOPMV1_04119): UDP-N-acetylglucosamine 2-epimerase [K01791; EC 5.1.3.14]
ywqF (ECOPMV1_04120): UDP-glucose 6-dehydrogenase ywqF [K02472; EC 1.1.1.336]
ybhC (ECOPMV1_00775): Putative acyl-CoA thioester hydrolase ybhC precursor [K01051; EC 3.1.1.11]
flgM (ECOPMV1_01150): Anti-sigma-28 factor [K02398]
